reference_database_900 (csiro/PLUM): Lipopolysaccharide biosynthesis
Organism: Pseudomonas aeruginosa PAO1
11 reactions.
The model file names no subsystems; reactions are grouped by the subsystem or pathway that their identifiers have in BiGG, VMH, KEGG or MetaCyc, so a group may be only a fragment of its pathway.

reaction | equation | compartment | EC | gene rule | PMID
LPS62TVL: Lipopolysaccharide with very long O-antigen consisting of 100 repeat units group O:62 lpt translocase via ATP binding cassette | Periplasmic lipopolysaccharide group O:62 with a very long O antigen polysaccharide [compartment p] => Periplasmic lipopolysaccharide group O:62 with a very long O antigen polysaccharide [extracellular space] | several | - | - | -
LPS65TVL: Very long O-antigen group O:65 periplasmic translocase via ABC transporter | Periplasmic lipopolysaccharide group O:65 with a very long O antigen polysaccharide [compartment p] => Periplasmic lipopolysaccharide group O:65 with a very long O antigen polysaccharide [extracellular space] | several | - | - | -
OA40LL: Long O-antigen consisting of 25 repeat units group O:40 to lipopolysaccharide ligase | Periplasmic O antigen group O:40 polysaccharide with a long chain length (25 repeat units) + Core oligosaccharide lipid A => Extracellular lipopolysaccharide group O:40 with a long O antigen polysaccharide + Undecaprenyl diphosphate + H+ | compartment p | - | - | -
OA54LL: O-antigen polysaccharide consisting of 10 repeat units group O:54 to lipopolysaccharide ligase | Periplasmic O antigen group O:54 polysaccharide with 10 repeat units + Core oligosaccharide lipid A => Extracellular lipopolysaccharide group O:54 with a short O antigen polysaccharide + H+ + Undecaprenyl diphosphate | compartment p | - | - | -
GTLOA65: O antigen group O:65 repeat unit synthesis by glycosyltransferase reactions (lumped) | 2 GDP-D-mannose + Undecaprenyl diphospho N-acetyl-glucosamine + UDP-N-acetyl-D-glucosamine => Cytoplasmic O antigen group O:65 repeat unit on undecaprenyl diphosphate carrier + 2 GDP C10H12N5O11P2 + UDP | cytosol | - | - | -
OA41LST: Short O-antigen polysaccharide consisting of 15 repeat units group O:41 to lipopolysaccharide ligase | Periplasmic O antigen group O:41 polysaccharide with a long chain length (25 repeat units) + Core oligosaccharide lipid A => Periplasmic lipopolysaccharide group O:41 with a long O antigen polysaccharide + H+ + Undecaprenyl diphosphate | compartment p | - | - | -
OA45PL: O-antigen group O:45 polymerase yielding a long O antigen chain length (25 repeat units) | 25 Cytoplasmic O antigen group O:45 repeat unit on undecaprenyl diphosphate carrier => Periplasmic O antigen group O:45 polysaccharide with a long chain length (25 repeat units) + 24 Undecaprenyl diphosphate | compartment p | - | - | -
OA47PST: O-antigen group O:47 polymerase yielding a short O antigen length (15 repeat units) | 5 Periplasmic O antigen group O:47 repeat unit on undecaprenyl diphosphate carrier => Periplasmic O antigen group O:47 polysaccharide with a short chain length (15 repeat units) + 4 Undecaprenyl diphosphate | compartment p | - | - | -
OA52PL: O-antigen group O:52 polymerase yielding a long O antigen chain length (25 repeat units) | 25 Periplasmic O antigen group O:52 repeat unit on undecaprenyl diphosphate carrier => Periplasmic O antigen group O:52 polysaccharide with a long chain length (25 repeat units) + 24 Undecaprenyl diphosphate | compartment p | - | - | -
OA66PST: O-antigen group O:66 polymerase yielding a short O antigen length (15 repeat units) | 5 Cytoplasmic O antigen group O:66 repeat unit on undecaprenyl diphosphate carrier => Periplasmic O antigen group O:66 polysaccharide with a short chain length (15 repeat units) + 4 Undecaprenyl diphosphate | compartment p | - | - | -
OA53PST: O-antigen group O:53 polymerase yielding a short O antigen length (15 repeat units) | 5 Periplasmic O antigen group O:53 polysaccharide with a short chain length (15 repeat units) => Periplasmic O antigen group O:53 polysaccharide with a long chain length (25 repeat units) + 4 Undecaprenyl diphosphate | compartment p | - | - | -